Pathway: Thiamine metabolism - Actinomyces sp. HMT897
KEGG pathway acth00730
Organism: Actinomyces sp. HMT897 (Prokaryotes > Bacteria > Actinomycetota > Actinomyces)
Projected from a reference pathway through KEGG orthologs, so not all of it need apply to this organism.
Only part of this genome's gene assignments is listed here.
Class: Metabolism > Metabolism of cofactors and vitamins

Reactions:
- Thiamin monophosphate => Thiamin diphosphate. ATP + Thiamin monophosphate <=> ADP + Thiamin diphosphate (R00617, EC 2.7.4.16). Catalysed by thiamine-monophosphate kinase: thiL (JJJ15_02270).
- Thiamin monophosphate => Thiamine. Thiamin monophosphate + H2O <=> Thiamine + Orthophosphate (R02135, EC 3.1.3.100). Catalysed by ribosome biogenesis GTPase / thiamine phosphate phosphatase: JJJ15_11175.
- Thiamin diphosphate => Thiamin monophosphate. Thiamin diphosphate + H2O <=> Thiamin monophosphate + Orthophosphate (R00615, EC 3.6.1.-). Catalysed by ribosome biogenesis GTPase / thiamine phosphate phosphatase: JJJ15_11175.
- Thiamin diphosphate => Thiamin triphosphate. Thiamin diphosphate + ADP <=> Thiamin triphosphate + AMP (R11319, EC 2.7.4.3). Catalysed by adenylate kinase: JJJ15_04240.
- D-Glyceraldehyde 3-phosphate + Pyruvate => 1-Deoxy-D-xylulose 5-phosphate. Pyruvate + D-Glyceraldehyde 3-phosphate <=> 1-Deoxy-D-xylulose 5-phosphate + CO2 (R05636, EC 2.2.1.7). Catalysed by 1-deoxy-D-xylulose-5-phosphate synthase: JJJ15_01365.
- [Enzyme]-cysteine + L-Cysteine => [Enzyme]-S-sulfanylcysteine. [Enzyme]-cysteine + L-Cysteine <=> [Enzyme]-S-sulfanylcysteine + L-Alanine (R07460, EC 2.8.1.7). Catalysed by cysteine desulfurase: JJJ15_09720.
